AGORA2 Clostridium botulinum A2 str Kyoto: Vitamin B12 metabolism
Organism: Clostridium botulinum A2 str Kyoto
31 reactions and 25 genes.

- ATP + Cobinamide + H+ ⇌ Adenosyl cobinamide + triphosphate(5-) in the cytosol. Cobinamide adenyltransferase (EC 2.5.1.17), encoded by CLM_RS05150.
- Adenosyl cobinamide + ATP → Adenosyl cobinamide phosphate + ADP + H+ in the cytosol. Adenosyl cobinamide kinase (EC 2.7.1.156), encoded by CLM_RS04915.
- Adenosyl cobinamide phosphate + GTP + H+ → Adenosine-GDP-cobinamide + Diphosphate in the cytosol. Adenosyl cobinamide phosphate guanyltransferase (EC 2.7.1.156), encoded by 536232.3.960_35.peg.
- Adenosine-GDP-cobinamide + N1-(alpha-D-ribosyl)-5,6-dimethylbenzimidazole → Adenosylcobalamin + GMP + H+ in the cytosol. Adenosylcobalamin 5-phosphate synthase (EC 3.1.3.73), encoded by 536232.3.873_37.peg.
- Adenosyl cobinamide + GTP → Adenosyl cobinamide phosphate + GDP + H+ in the cytosol. Adenosyl cobinamide kinase (GTP) (EC 2.7.1.156), encoded by CLM_RS04915.
- S-Adenosyl-L-methionine + cobalt-precorrin 3 → S-Adenosyl-L-homocysteine + cobalt-precorrin 4 in the cytosol. precorrin-3B C17-methyltransferase (EC 2.1.1.131), encoded by 536232.3.1000_9.peg or 536232.3.999_9.peg.
- S-Adenosyl-L-methionine + Precorrin 1 ⇌ S-Adenosyl-L-homocysteine + dihydrosirohydrochlorin in the cytosol. S adenosyl L methionine precorrin 1 C methyltransferase, encoded by CLM_RS04980.
- S-Adenosyl-L-methionine + Uroporphyrinogen III ⇌ S-Adenosyl-L-homocysteine + H+ + Precorrin 1 in the cytosol. S adenosyl L methionine uroporphyrinogen III C methyltransferase, encoded by CLM_RS04980.
- S-Adenosyl-L-methionine + dihydrosirohydrochlorin → S-Adenosyl-L-homocysteine + H+ + Precorrin 3 A in the cytosol. precorrin-2 C20-methyltransferase (EC 2.1.1.130), encoded by 536232.3.997.peg.
- dihydrosirohydrochlorin + NAD+ → H+ + NADH + sirohydrochlorin in the cytosol. sirohydrochlorin dehydrogenase (NAD) (EC 1.3.1.76, 2.1.1.107), encoded by 536232.3.970_1.peg or 536232.3.972_2.peg.
- Co2+ + sirohydrochlorin → cobalt-precorrin 2 + H+ in the cytosol. sirohydrochlorin cobaltochelatase, irreversible (EC 4.99.1.3), encoded by 536232.3.1003_3.peg.
- Fe2+ + sirohydrochlorin → 3 H+ + Siroheme in the cytosol. sirohydrochlorin ferrochelatase (EC 2.1.1.107, 1.3.1.76, 4.99.1.4), encoded by CLM_RS05140.
- S-Adenosyl-L-methionine + Cobalt-precorrin-5b → S-Adenosyl-L-homocysteine + cobalt-precorrin 6 in the cytosol. Precorrin-5 C1-methyltransferase, step 2, encoded by 536232.3.987_13.peg.
- cobalt-precorrin 6 + H+ + NADPH → cobalt-dihydro-precorrin 6 + NADP+ in the cytosol. precorrin-6A reductase (EC 1.3.1.54), encoded by 536232.3.1001_15.peg.
- 2 S-Adenosyl-L-methionine + cobalt-dihydro-precorrin 6 → 2 S-Adenosyl-L-homocysteine + CO2 + cobalt-precorrin 8 + H+ in the cytosol. precorrin-6Y C5,15-methyltransferase (decarboxylating) (EC 2.1.1.132), encoded by 536232.3.988_21.peg.
- cobalt-precorrin 8 ⇌ Cobyrinate in the cytosol. precorrin-8X methylmutase (EC 5.4.1.2), encoded by 536232.3.976_24.peg.
- 2 ATP + Cobyrinate + 2 L-glutamine + H2O → 2 ADP + Cob(II)yrinate a,c diamide + 2 L-glutamate + H+ + Diphosphate in the cytosol. Cob(II)yrinate a,c-diamide synthase (glutamine-hydrolysing) (EC 6.3.1.-), encoded by 536232.3.975_27.peg.
- 2 S-Adenosyl-L-methionine + Coproporphyrinogen III → 2 CO2 + 2 5-Deoxyadenosine + 2 L-methionine + Protoporphyrinogen IX in the cytosol. Oxygen Independent coproporphyrinogen-III oxidase (EC 1.3.99.22), no gene assigned.
- 3 Fumarate + Protoporphyrinogen IX → Protoporphyrin + 3 Succinate in the cytosol. protoporphyrinogen oxidase (anaerobic) (EC 1.3.3.4), no gene assigned.
- ATP + Cob(I)yrinate a,c diamide + H+ → Adenosyl cobyrinate diamide + triphosphate(5-) in the cytosol. cob(I)yrinic acid a,c-diamide adenosyltransferase (EC 2.5.1.17), encoded by 536232.3.1005_29.peg or 536232.3.2192_31.peg.
- Adenosyl cobyrinate diamide + 4 ATP + 4 L-glutamine + 4 H2O → adenosyl-cobyric acid + 4 ADP + 4 L-glutamate + 4 H+ + 4 phosphate in the cytosol. adenosylcobyric acid synthase (glutamine-hydrolysing) (EC 6.3.5.10), encoded by 536232.3.964.peg.
- adenosyl-cobyric acid + 1-Aminopropan-2-ol + ATP → Adenosyl cobinamide + ADP + H+ + phosphate in the cytosol. adenosylcobinamide-phosphate synthase (EC 6.3.1.10), encoded by 536232.3.960_35.peg.
- adenosyl-cobyric acid + D-1-Aminopropan-2-ol O-phosphate + ATP → Adenosyl cobinamide phosphate + ADP + H+ + phosphate in the cytosol. adenosylcobinamide-phosphate synthase (EC 6.3.1.10), encoded by 536232.3.965_33.peg.
- S-Adenosyl-L-methionine + Precorrin 3B → S-Adenosyl-L-homocysteine + 3 H+ + Precorrin 4 in the cytosol. precorrin-3B C17-methyltransferase (EC 2.1.1.131), encoded by 536232.3.1000_9.peg or 536232.3.999_9.peg.
- S-Adenosyl-L-methionine + Precorrin 4 → S-Adenosyl-L-homocysteine + H+ + Precorrin 5 in the cytosol. precorrin-4 C11-methyltransferase (EC 2.1.1.133), encoded by 536232.3.998.peg.
- H+ + NADPH + Precorrin 6A → NADP+ + Precorrin 6B in the cytosol. precorrin-6A reductase (EC 1.3.1.54), encoded by 536232.3.1001_15.peg.
- 2 S-Adenosyl-L-methionine + Precorrin 6B → 2 S-Adenosyl-L-homocysteine + CO2 + 2 H+ + Precorrin 8 in the cytosol. precorrin-6Y C5,15-methyltransferase (decarboxylating) (EC 2.1.1.132), encoded by 536232.3.991_17.peg.
- H+ + Precorrin 8 → Hydrogenobyrinate in the cytosol. precorrin-8X methylmutase (EC 5.4.1.2), encoded by 536232.3.976_24.peg.
- 2 ATP + 2 L-glutamine + H2O + Hydrogenobyrinate → 2 ADP + 2 L-glutamate + H+ + Hydrogenobyrinate a,c diamide + Diphosphate in the cytosol. Hydrogenobyrinate  <=> Hydrogenobyrinate a,c diamide (EC 6.3.5.9, 6.3.5.11), encoded by 536232.3.975_27.peg.
- N1-(5-Phospho-alpha-D-ribosyl)-5,6-dimethylbenzimidazole + H2O → phosphate + N1-(alpha-D-ribosyl)-5,6-dimethylbenzimidazole in the cytosol. alpha-ribazole 5-phosphate phosphatase (EC 3.1.3.-), encoded by CLM_RS04475.
- H+ + L-Threonine O-3-phosphate → D-1-Aminopropan-2-ol O-phosphate + CO2 in the cytosol. threonine-phosphate decarboxylase (EC 4.1.1.81), encoded by 536232.3.966.peg.

Genes: 536232.3.960_35.peg, 536232.3.965_33.peg, 536232.3.964.peg, CLM_RS04915, 536232.3.873_37.peg, CLM_RS05150, 536232.3.1000_9.peg, 536232.3.999_9.peg, 536232.3.987_13.peg, 536232.3.988_21.peg, 536232.3.1001_15.peg, 536232.3.976_24.peg, 536232.3.1005_29.peg, 536232.3.2192_31.peg, 536232.3.975_27.peg, CLM_RS04980, 536232.3.998.peg, 536232.3.997.peg, 536232.3.991_17.peg, CLM_RS04475, 536232.3.1003_3.peg, 536232.3.970_1.peg, 536232.3.972_2.peg, CLM_RS05140, 536232.3.966.peg